Transport in an organism or community that the file does not name (part 22 of 47)
Subsystem of consensus_com (YunliEricHsieh/IMIC), a genome-scale metabolic model of an organism or community that the file does not name. It holds 9948 reactions and 4651 genes.
The model file names no subsystems; reactions are grouped by the subsystem or pathway that their identifiers have in BiGG, VMH, KEGG or MetaCyc, so a group may be only a fragment of its pathway.

4456. MNXR104619_e14_r
   MNXM25 [cytosol_14] => Succinate [extracellular space]
   Genes: HLV39_RS00770

4457. MNXR104622_c14
   2 H+ [extracellular space] + Succinate [extracellular space] => 2 MNXM1 [cytosol_14] + MNXM25 [cytosol_14]
   Genes: HLV39_RS00770 or HLV39_RS03375 or HLV39_RS08355 or HLV39_RS10470 or HLV39_RS12730

4458. MNXR104618_c14
   Succinate [extracellular space] + H2O [cytosol_14] + MNXM3 [cytosol_14] => MNXM1 [cytosol_14] + MNXM9 [cytosol_14] + MNXM25 [cytosol_14] + MNXM40333 [cytosol_14]
   Genes: HLV39_RS04195

4459. MNXR158887_e4
   Succinate [extracellular space] + Sodium [extracellular space] => MNXM27 [cytosol_4] + MNXM25 [cytosol_4]
   Genes: HLX46_RS13555

4460. MNXR104623_c4
   H+ [extracellular space] + MNXM25 [cytosol_4] => Succinate [extracellular space] + MNXM1 [cytosol_4]
   Genes: HLX46_RS00860 or HLX46_RS09520 or HLX46_RS12605 or HLX46_RS13555

4461. MNXR104622_e4
   H+ [extracellular space] + Succinate [extracellular space] => MNXM1 [cytosol_4] + MNXM25 [cytosol_4]
   Genes: HLX46_RS12605

4462. MNXR104618_c4
   Succinate [extracellular space] + H2O [cytosol_4] + MNXM3 [cytosol_4] => MNXM1 [cytosol_4] + MNXM9 [cytosol_4] + MNXM25 [cytosol_4] + MNXM40333 [cytosol_4]
   Genes: HLX46_RS01115 or HLX46_RS10410

4463. MNXR104723_e4_r
   Succinate [extracellular space] + MNXM737997 [cytosol_4] => L-tartrate [extracellular space] + MNXM25 [cytosol_4]

4464. MNXR104724_e3
   L-tartrate [extracellular space] => MNXM737997 [cytosol_3]

4465. MNXR104724_e3_r
   MNXM737997 [cytosol_3] => L-tartrate [extracellular space]

4466. MNXR158887_e11
   Succinate [extracellular space] + Sodium [extracellular space] => MNXM25 [cytosol_11] + MNXM27 [cytosol_11]
   Genes: HRD57_10765

4467. MNXR104623_c11
   H+ [extracellular space] + MNXM25 [cytosol_11] => Succinate [extracellular space] + MNXM1 [cytosol_11]
   Genes: HRD57_00410

4468. MNXR136479_c11_r
   MNXM1 [cytosol_11] + MNXM1106181 [cytosol_11] => H+ [extracellular space] + D-Galacturonate-e0 [extracellular space]
   Genes: HRD57_10035

4469. MNXR136479_c11
   H+ [extracellular space] + D-Galacturonate-e0 [extracellular space] => MNXM1 [cytosol_11] + MNXM1106181 [cytosol_11]
   Genes: HRD57_10035

4470. MNXR189026_c11_r
   MNXM1 [cytosol_11] + MNXM1103769 [cytosol_11] => H+ [extracellular space] + Xanthosine-e0 [extracellular space]
   Genes: HRD57_00790

4471. MNXR189026_e4
   H+ [extracellular space] + Xanthosine-e0 [extracellular space] => MNXM1 [cytosol_4] + MNXM1103769 [cytosol_4]

4472. MNXR189026_c11
   H+ [extracellular space] + Xanthosine-e0 [extracellular space] => MNXM1 [cytosol_11] + MNXM1103769 [cytosol_11]
   Genes: HRD57_00790

4473. MNXR96353_c11_r
   MNXM1 [cytosol_11] + MNXM458 [cytosol_11] => H+ [extracellular space] + Butyrate (n-C4:0) [extracellular space]
   Genes: HRD57_01865

4474. MNXR96353_e14
   H+ [extracellular space] + Butyrate (n-C4:0) [extracellular space] => MNXM1 [cytosol_14] + MNXM458 [cytosol_14]
   Genes: HLV39_RS05230

4475. MNXR96354_e14
   Sodium [extracellular space] + Butyrate (n-C4:0) [extracellular space] => MNXM27 [cytosol_14] + MNXM458 [cytosol_14]
   Genes: HLV39_RS05230

4476. MNXR96353_e4
   H+ [extracellular space] + Butyrate (n-C4:0) [extracellular space] => MNXM1 [cytosol_4] + MNXM458 [cytosol_4]
   Genes: HLX46_RS04705

4477. MNXR96354_e4
   Sodium [extracellular space] + Butyrate (n-C4:0) [extracellular space] => MNXM27 [cytosol_4] + MNXM458 [cytosol_4]
   Genes: HLX46_RS04705

4478. MNXR96353_c11
   H+ [extracellular space] + Butyrate (n-C4:0) [extracellular space] => MNXM1 [cytosol_11] + MNXM458 [cytosol_11]
   Genes: HRD57_01865

4479. MNXR104121_c11_r
   MNXM1 [cytosol_11] + MNXM1820 [cytosol_11] => H+ [extracellular space] + MNXM1820 [extracellular space]
   Genes: HRD57_08080

4480. MNXR104121_c11
   H+ [extracellular space] + MNXM1820 [extracellular space] => MNXM1 [cytosol_11] + MNXM1820 [cytosol_11]
   Genes: HRD57_08080

4481. MNXR151452_c11_r
   MNXM1 [cytosol_11] + MNXM1106903 [cytosol_11] => H+ [extracellular space] + L-Fucose-e0 [extracellular space]
   Genes: HRD57_01645

4482. MNXR151452_c11
   H+ [extracellular space] + L-Fucose-e0 [extracellular space] => MNXM1 [cytosol_11] + MNXM1106903 [cytosol_11]
   Genes: HRD57_01645

4483. MNXR96497_c11_r
   Cadmium [extracellular space] + MNXM1 [cytosol_11] => H+ [extracellular space] + MNXM733186 [cytosol_11]
   Genes: HRD57_04775

4484. MNXR96495_e11
   H2O [cytosol_11] + MNXM3 [cytosol_11] + MNXM733186 [cytosol_11] => Cadmium [extracellular space] + MNXM1 [cytosol_11] + MNXM40333 [cytosol_11] + MNXM9 [cytosol_11]
   Genes: HRD57_03460 or HRD57_10975

4485. MNXR96820_c11_r
   Co2+ [extracellular space] + 2 MNXM1 [cytosol_11] => 2 H+ [extracellular space] + MNXM90960 [cytosol_11]
   Genes: HRD57_04775

4486. MNXR96819_e11
   H2O [cytosol_11] + MNXM3 [cytosol_11] + MNXM90960 [cytosol_11] => Co2+ [extracellular space] + MNXM1 [cytosol_11] + MNXM40333 [cytosol_11] + MNXM9 [cytosol_11]
   Genes: HRD57_01745 or HRD57_10975 or HRD57_05040

4487. MNXR135764_c11_r
   Copper [extracellular space] + MNXM1 [cytosol_11] => H+ [extracellular space] + MNXM731166 [cytosol_11]
   Genes: HRD57_04775

4488. MNXR96950_e11
   H2O [cytosol_11] + MNXM3 [cytosol_11] + MNXM731166 [cytosol_11] => Copper [extracellular space] + MNXM1 [cytosol_11] + MNXM40333 [cytosol_11] + MNXM9 [cytosol_11]
   Genes: HRD57_09385 or HRD57_05040

4489. MNXR97325_c11_r
   MNXM1 [cytosol_11] + MNXM647 [cytosol_11] => H+ [extracellular space] + Deoxyguanosine-e0 [extracellular space]
   Genes: HRD57_00790

4490. MNXR97325_c11
   H+ [extracellular space] + Deoxyguanosine-e0 [extracellular space] => MNXM1 [cytosol_11] + MNXM647 [cytosol_11]
   Genes: HRD57_00790

4491. MNXR100803_c11_r
   MNXM1 [cytosol_11] + MNXM1565 [cytosol_11] => H+ [extracellular space] + L-Idonate-e0 [extracellular space]
   Genes: HRD57_01865

4492. MNXR100803_c11
   H+ [extracellular space] + L-Idonate-e0 [extracellular space] => MNXM1 [cytosol_11] + MNXM1565 [cytosol_11]
   Genes: HRD57_01865

4493. MNXR188317_c11_r
   MNXM1 [cytosol_11] + MNXM1104434 [cytosol_11] => H+ [extracellular space] + LACT-e0 [extracellular space]
   Genes: HRD57_10035

4494. MNXR188314_c11
   LACT-e0 [extracellular space] + H2O [cytosol_11] + MNXM3 [cytosol_11] => MNXM1 [cytosol_11] + MNXM40333 [cytosol_11] + MNXM9 [cytosol_11] + MNXM1104434 [cytosol_11]
   Genes: HRD57_01645

4495. MNXR188320_c11
   H+ [extracellular space] + MNXM1104434 [cytosol_11] => LACT-e0 [extracellular space] + MNXM1 [cytosol_11]
   Genes: HRD57_10035

4496. MNXR188317_c11
   H+ [extracellular space] + LACT-e0 [extracellular space] => MNXM1 [cytosol_11] + MNXM1104434 [cytosol_11]
   Genes: HRD57_10035

4497. MNXR101956_c11_r
   Nickel [extracellular space] + 2 MNXM1 [cytosol_11] => 2 H+ [extracellular space] + MNXM731950 [cytosol_11]
   Genes: HRD57_04775

4498. MNXR101955_e11
   H2O [cytosol_11] + MNXM3 [cytosol_11] + MNXM731950 [cytosol_11] => Nickel [extracellular space] + MNXM1 [cytosol_11] + MNXM40333 [cytosol_11] + MNXM9 [cytosol_11]
   Genes: HRD57_05040

4499. MNXR105278_c11_r
   Zinc [extracellular space] + 2 MNXM1 [cytosol_11] => 2 H+ [extracellular space] + MNXM729215 [cytosol_11]
   Genes: HRD57_04775

4500. MNXR105277_e11
   H2O [cytosol_11] + MNXM3 [cytosol_11] + MNXM729215 [cytosol_11] => Zinc [extracellular space] + MNXM1 [cytosol_11] + MNXM40333 [cytosol_11] + MNXM9 [cytosol_11]
   Genes: HRD57_09815 or HRD57_10975 or HRD57_05040

4501. MNXR188932_c11_r
   MNXM1 [cytosol_11] + MNXM1106022 [cytosol_11] => H+ [extracellular space] + Trehalose [extracellular space]
   Genes: HRD57_10035

4502. MNXR188930_e4
   Trehalose [extracellular space] + MNXM73 [cytosol_4] => MNXM23 [cytosol_4] + MNXM448 [cytosol_4]
   Genes: HLX46_RS02495 or HLX46_RS14255 or (HLX46_RS02495 and HLX46_RS02480)

4503. MNXR188932_c4
   H+ [extracellular space] + Trehalose [extracellular space] => MNXM1 [cytosol_4] + MNXM1106022 [cytosol_4]
   Genes: HLX46_RS06960 or HLX46_RS07915

4504. MNXR188930_e11
   Trehalose [extracellular space] + MNXM73 [cytosol_11] => MNXM23 [cytosol_11] + MNXM448 [cytosol_11]
   Genes: HRD57_08350 or (HRD57_08350 and HRD57_12150) or (HRD57_08350 and HRD57_08345)

4505. MNXR188932_c11
   H+ [extracellular space] + Trehalose [extracellular space] => MNXM1 [cytosol_11] + MNXM1106022 [cytosol_11]
   Genes: HRD57_10035

4506. MNXR153616_c11_r
   MNXM1 [cytosol_11] + MNXM729613 [cytosol_11] => H+ [extracellular space] + D-Fructose-e0 [extracellular space]
   Genes: HRD57_10035

4507. MNXR153611_c11
   D-Fructose-e0 [extracellular space] + MNXM73 [cytosol_11] => MNXM23 [cytosol_11] + MNXM1104787 [cytosol_11]
   Genes: HRD57_02695 or HRD57_08080 or HRD57_08345 or HRD57_09425 or HRD57_11025

4508. MNXR135824_c11
   D-Fructose-e0 [extracellular space] + MNXM73 [cytosol_11] => MNXM23 [cytosol_11] + MNXM1107898 [cytosol_11]
   Genes: HRD57_02695 or HRD57_08080 or HRD57_08345 or HRD57_09425 or HRD57_11025

4509. MNXR153616_c11
   H+ [extracellular space] + D-Fructose-e0 [extracellular space] => MNXM1 [cytosol_11] + MNXM729613 [cytosol_11]
   Genes: HRD57_10035

4510. MNXR97148_c11_r
   MNXM1 [cytosol_11] + MNXM544 [cytosol_11] => H+ [extracellular space] + D Arabinose [extracellular space]
   Genes: HRD57_10035

4511. MNXR97148_c4
   H+ [extracellular space] + D Arabinose [extracellular space] => MNXM1 [cytosol_4] + MNXM544 [cytosol_4]
   Genes: HLX46_RS06960 or HLX46_RS07560 or HLX46_RS09520

4512. MNXR95934_e11
   D Arabinose [extracellular space] + H2O [cytosol_11] + MNXM3 [cytosol_11] => MNXM1 [cytosol_11] + MNXM40333 [cytosol_11] + MNXM9 [cytosol_11] + MNXM544 [cytosol_11]

4513. MNXR95090_c11_r
   MNXM1 [cytosol_11] + MNXM729972 [cytosol_11] => H+ [extracellular space] + 5-Methylthio-D-ribose-e0 [extracellular space]

4514. MNXR95090_c11
   H+ [extracellular space] + 5-Methylthio-D-ribose-e0 [extracellular space] => MNXM1 [cytosol_11] + MNXM729972 [cytosol_11]

4515. MNXR153252_c11_r
   CO-e0 [extracellular space] + MNXM1 [cytosol_11] => H+ [extracellular space] + MNXM726638 [cytosol_11]

4516. MNXR153252_c11
   H+ [extracellular space] + MNXM726638 [cytosol_11] => CO-e0 [extracellular space] + MNXM1 [cytosol_11]

4517. MNXR100300_c11_r
   MNXM1 [cytosol_11] + MNXM741173 [cytosol_11] => H+ [extracellular space] + L-Glutamate [extracellular space]

4518. MNXR100300_e4
   H+ [extracellular space] + L-Glutamate [extracellular space] => MNXM1 [cytosol_4] + MNXM741173 [cytosol_4]
   Genes: HLX46_RS00765

4519. MNXR100285_e4
   Sodium [extracellular space] + L-Glutamate [extracellular space] => MNXM27 [cytosol_4] + MNXM741173 [cytosol_4]
   Genes: HLX46_RS00765

4520. MNXR100299_e11
   L-Glutamate [extracellular space] + H2O [cytosol_11] + MNXM3 [cytosol_11] => MNXM1 [cytosol_11] + MNXM40333 [cytosol_11] + MNXM9 [cytosol_11] + MNXM741173 [cytosol_11]
   Genes: HRD57_01655 or HRD57_01660 or HRD57_01745 or HRD57_06075 or HRD57_05315 or (HRD57_06075 and HRD57_06080)

4521. MNXR151244_c11_r
   MNXM1 [cytosol_11] + MNXM1105732 [cytosol_11] => H+ [extracellular space] + L-Alanine [extracellular space]

4522. MNXR151244_c12
   H+ [extracellular space] + L-Alanine [extracellular space] => MNXM1 [cytosol_12] + MNXM1105732 [cytosol_12]
   Genes: HLV32_RS12255

4523. MNXR95703_e14
   L-Alanine [extracellular space] + H2O [cytosol_14] + MNXM3 [cytosol_14] => MNXM1 [cytosol_14] + MNXM9 [cytosol_14] + MNXM40333 [cytosol_14] + MNXM1105732 [cytosol_14]
   Genes: HLV39_RS03825 or HLV39_RS06110 or (HLV39_RS10150 and HLV39_RS10145 and HLV39_RS09905 and HLV39_RS10155)

4524. MNXR95706_e14
   MNXM1105732 [cytosol_14] => L-Alanine [extracellular space]

4525. MNXR95692_e14
   L-Alanine [extracellular space] + Sodium [extracellular space] => MNXM27 [cytosol_14] + MNXM1105732 [cytosol_14]
   Genes: HLV39_RS00265 or HLV39_RS10820

4526. MNXR151244_c14
   H+ [extracellular space] + L-Alanine [extracellular space] => MNXM1 [cytosol_14] + MNXM1105732 [cytosol_14]
   Genes: HLV39_RS10820

4527. MNXR95703_e4
   L-Alanine [extracellular space] + H2O [cytosol_4] + MNXM3 [cytosol_4] => MNXM1 [cytosol_4] + MNXM9 [cytosol_4] + MNXM40333 [cytosol_4] + MNXM1105732 [cytosol_4]
   Genes: HLX46_RS10875 or HLX46_RS10880

4528. MNXR95706_e4
   MNXM1105732 [cytosol_4] => L-Alanine [extracellular space]

4529. MNXR151244_e4
   H+ [extracellular space] + L-Alanine [extracellular space] => MNXM1 [cytosol_4] + MNXM1105732 [cytosol_4]
   Genes: HLX46_RS10075

4530. MNXR95692_e4
   L-Alanine [extracellular space] + Sodium [extracellular space] => MNXM27 [cytosol_4] + MNXM1105732 [cytosol_4]
   Genes: HLX46_RS09970 or HLX46_RS10460

4531. MNXR95703_e11
   L-Alanine [extracellular space] + H2O [cytosol_11] + MNXM3 [cytosol_11] => MNXM1 [cytosol_11] + MNXM40333 [cytosol_11] + MNXM9 [cytosol_11] + MNXM1105732 [cytosol_11]
   Genes: HRD57_01655 or HRD57_01660 or HRD57_01745 or HRD57_05315

4532. MNXR138863_c11_r
   MNXM1 [cytosol_11] + MNXM730135 [cytosol_11] => H+ [extracellular space] + Thiamin [extracellular space]

4533. MNXR138863_c4
   H+ [extracellular space] + Thiamin [extracellular space] => MNXM1 [cytosol_4] + MNXM730135 [cytosol_4]

4534. MNXR104827_e11
   Thiamin [extracellular space] + H2O [cytosol_11] + MNXM3 [cytosol_11] => MNXM1 [cytosol_11] + MNXM40333 [cytosol_11] + MNXM9 [cytosol_11] + MNXM730135 [cytosol_11]
   Genes: HRD57_08000

4535. MNXR100260_c11_r
   MNXM1 [cytosol_11] + MNXM37 [cytosol_11] => H+ [extracellular space] + L-Glutamine [extracellular space]

4536. MNXR100260_c4
   H+ [extracellular space] + L-Glutamine [extracellular space] => MNXM1 [cytosol_4] + MNXM37 [cytosol_4]

4537. MNXR100258_e11
   L-Glutamine [extracellular space] + H2O [cytosol_11] + MNXM3 [cytosol_11] => MNXM1 [cytosol_11] + MNXM40333 [cytosol_11] + MNXM9 [cytosol_11] + MNXM37 [cytosol_11]
   Genes: HRD57_01655 or HRD57_01660 or HRD57_01745 or HRD57_09845 or HRD57_05315 or (HRD57_05320 and HRD57_05315) or (HRD57_08140 and HRD57_08145) or (HRD57_05420 and HRD57_05430 and HRD57_06075 and HRD57_05425)

4538. MNXR146138_c11_r
   MNXM1 [cytosol_11] + MNXM114 [cytosol_11] => H+ [extracellular space] + L-Proline [extracellular space]

4539. MNXR146138_c12
   H+ [extracellular space] + L-Proline [extracellular space] => MNXM1 [cytosol_12] + MNXM114 [cytosol_12]
   Genes: HLV32_RS08580

4540. MNXR103210_e14
   L-Proline [extracellular space] + H2O [cytosol_14] + MNXM3 [cytosol_14] => MNXM1 [cytosol_14] + MNXM114 [cytosol_14] + MNXM9 [cytosol_14] + MNXM40333 [cytosol_14]
   Genes: HLV39_RS03825 or HLV39_RS06110 or HLV39_RS09505 or (HLV39_RS09500 and HLV39_RS09510 and HLV39_RS09505)

4541. MNXR146138_e14
   H+ [extracellular space] + L-Proline [extracellular space] => MNXM1 [cytosol_14] + MNXM114 [cytosol_14]
   Genes: HLV39_RS16110

4542. MNXR103197_e14
   L-Proline [extracellular space] + Sodium [extracellular space] => MNXM114 [cytosol_14] + MNXM27 [cytosol_14]
   Genes: HLV39_RS16110

4543. MNXR103210_e4
   L-Proline [extracellular space] + H2O [cytosol_4] + MNXM3 [cytosol_4] => MNXM1 [cytosol_4] + MNXM114 [cytosol_4] + MNXM9 [cytosol_4] + MNXM40333 [cytosol_4]
   Genes: HLX46_RS10875 or HLX46_RS10880 or (HLX46_RS12290 and HLX46_RS14110) or (HLX46_RS12200 and HLX46_RS12190 and HLX46_RS12195 and HLX46_RS12295)

4544. MNXR146139_c4
   MNXM114 [cytosol_4] => L-Proline [extracellular space]
   Genes: HLX46_RS10190

4545. MNXR146138_e4
   H+ [extracellular space] + L-Proline [extracellular space] => MNXM1 [cytosol_4] + MNXM114 [cytosol_4]
   Genes: HLX46_RS01740 or HLX46_RS10190

4546. MNXR103197_e4
   L-Proline [extracellular space] + Sodium [extracellular space] => MNXM114 [cytosol_4] + MNXM27 [cytosol_4]
   Genes: HLX46_RS01740

4547. MNXR103210_e11
   L-Proline [extracellular space] + H2O [cytosol_11] + MNXM3 [cytosol_11] => MNXM1 [cytosol_11] + MNXM40333 [cytosol_11] + MNXM9 [cytosol_11] + MNXM114 [cytosol_11]
   Genes: HRD57_01655 or HRD57_01660 or HRD57_01745 or HRD57_05315 or HRD57_09715 or (HRD57_01920 and HRD57_01915) or (HRD57_10585 and HRD57_10810)

4548. export_MNXM114_11
   MNXM114 [cytosol_11] => L-Proline [extracellular space]

4549. MNXR146138_c11
   H+ [extracellular space] + L-Proline [extracellular space] => MNXM1 [cytosol_11] + MNXM114 [cytosol_11]

4550. MNXR96106_c11_r
   MNXM1 [cytosol_11] + MNXM1108206 [cytosol_11] => H+ [extracellular space] + L-Aspartate [extracellular space]

4551. MNXR96086_e4
   L-Aspartate [extracellular space] + Sodium [extracellular space] => MNXM27 [cytosol_4] + MNXM1108206 [cytosol_4]
   Genes: HLX46_RS00765

4552. MNXR96106_c4
   H+ [extracellular space] + L-Aspartate [extracellular space] => MNXM1 [cytosol_4] + MNXM1108206 [cytosol_4]
   Genes: HLX46_RS00860

4553. MNXR96103_e11
   L-Aspartate [extracellular space] + H2O [cytosol_11] + MNXM3 [cytosol_11] => MNXM1 [cytosol_11] + MNXM40333 [cytosol_11] + MNXM9 [cytosol_11] + MNXM1108206 [cytosol_11]
   Genes: HRD57_01655 or HRD57_01660 or HRD57_01745 or HRD57_05315 or (HRD57_06075 and HRD57_06080)

4554. MNXR101490_c11_r
   MNXM1 [cytosol_11] + MNXM738804 [cytosol_11] => H+ [extracellular space] + L-Methionine [extracellular space]

4555. MNXR101490_c4
   H+ [extracellular space] + L-Methionine [extracellular space] => MNXM1 [cytosol_4] + MNXM738804 [cytosol_4]
   Genes: HLX46_RS12845

4556. MNXR101491_c4
   H+ [extracellular space] + MNXM738804 [cytosol_4] => L-Methionine [extracellular space] + MNXM1 [cytosol_4]
   Genes: HLX46_RS12845

4557. MNXR101489_e11
   L-Methionine [extracellular space] + H2O [cytosol_11] + MNXM3 [cytosol_11] => MNXM1 [cytosol_11] + MNXM40333 [cytosol_11] + MNXM9 [cytosol_11] + MNXM738804 [cytosol_11]
   Genes: HRD57_01385 or HRD57_01390 or HRD57_01655 or HRD57_01660 or HRD57_01745 or HRD57_04050 or HRD57_01380 or HRD57_05315 or (HRD57_01385 and HRD57_01390) or (HRD57_01385 and HRD57_04050) or (HRD57_01385 and HRD57_01380) or (HRD57_01385 and HRD57_01390 and HRD57_01380)

4558. MNXR100368_c11_r
   MNXM1 [cytosol_11] + MNXM29 [cytosol_11] => H+ [extracellular space] + Glycine [extracellular space]

4559. MNXR100351_e14
   Sodium [extracellular space] + Glycine [extracellular space] => MNXM27 [cytosol_14] + MNXM29 [cytosol_14]
   Genes: HLV39_RS00265 or HLV39_RS10820

4560. MNXR100368_c14
   H+ [extracellular space] + Glycine [extracellular space] => MNXM1 [cytosol_14] + MNXM29 [cytosol_14]
   Genes: HLV39_RS05875 or HLV39_RS05280 or HLV39_RS09860 or HLV39_RS10820 or HLV39_RS12165

4561. MNXR100367_e4
   Glycine [extracellular space] + H2O [cytosol_4] + MNXM3 [cytosol_4] => MNXM1 [cytosol_4] + MNXM9 [cytosol_4] + MNXM40333 [cytosol_4] + MNXM29 [cytosol_4]
   Genes: HLX46_RS10875 or HLX46_RS10880

4562. MNXR100371_e4
   MNXM29 [cytosol_4] => Glycine [extracellular space]

4563. MNXR100368_e4
   H+ [extracellular space] + Glycine [extracellular space] => MNXM1 [cytosol_4] + MNXM29 [cytosol_4]
   Genes: HLX46_RS10075

4564. MNXR100351_e4
   Sodium [extracellular space] + Glycine [extracellular space] => MNXM27 [cytosol_4] + MNXM29 [cytosol_4]
   Genes: HLX46_RS09970

4565. MNXR100371_e4_r
   Glycine [extracellular space] => MNXM29 [cytosol_4]

4566. MNXR100367_e11
   Glycine [extracellular space] + H2O [cytosol_11] + MNXM3 [cytosol_11] => MNXM1 [cytosol_11] + MNXM40333 [cytosol_11] + MNXM9 [cytosol_11] + MNXM29 [cytosol_11]
   Genes: HRD57_01655 or HRD57_01660 or HRD57_01745 or HRD57_05315

4567. MNXR105003_c11_r
   MNXM1 [cytosol_11] + MNXM76 [cytosol_11] => H+ [extracellular space] + L-Tyrosine [extracellular space]

4568. MNXR105003_c14
   H+ [extracellular space] + L-Tyrosine [extracellular space] => MNXM1 [cytosol_14] + MNXM76 [cytosol_14]

4569. MNXR174895_e4
   L-Tyrosine [extracellular space] + H2O [cytosol_4] + MNXM3 [cytosol_4] => MNXM1 [cytosol_4] + MNXM9 [cytosol_4] + MNXM40333 [cytosol_4] + MNXM76 [cytosol_4]
   Genes: HLX46_RS10875 or HLX46_RS10880

4570. MNXR105005_c4
   H+ [extracellular space] + MNXM76 [cytosol_4] => L-Tyrosine [extracellular space] + MNXM1 [cytosol_4]
   Genes: HLX46_RS00650 or HLX46_RS10075 or HLX46_RS12845

4571. MNXR105003_e4
   H+ [extracellular space] + L-Tyrosine [extracellular space] => MNXM1 [cytosol_4] + MNXM76 [cytosol_4]
   Genes: HLX46_RS09205 or HLX46_RS09935

4572. MNXR174895_e11
   L-Tyrosine [extracellular space] + H2O [cytosol_11] + MNXM3 [cytosol_11] => MNXM1 [cytosol_11] + MNXM40333 [cytosol_11] + MNXM9 [cytosol_11] + MNXM76 [cytosol_11]
   Genes: HRD57_01655 or HRD57_01660 or HRD57_01745 or HRD57_05315

4573. MNXR146002_c11_r
   MNXM1 [cytosol_11] + MNXM741664 [cytosol_11] => H+ [extracellular space] + L-Phenylalanine [extracellular space]

4574. MNXR146002_c11
   H+ [extracellular space] + L-Phenylalanine [extracellular space] => MNXM1 [cytosol_11] + MNXM741664 [cytosol_11]

4575. MNXR103340_c11_r
   MNXM1 [cytosol_11] + MNXM118 [cytosol_11] => H+ [extracellular space] + Putrescine [extracellular space]

4576. MNXR103340_c14
   H+ [extracellular space] + Putrescine [extracellular space] => MNXM1 [cytosol_14] + MNXM118 [cytosol_14]

4577. MNXR95553_e14_r
   Putrescine [extracellular space] + MNXM328 [cytosol_14] => Agmatine [extracellular space] + MNXM118 [cytosol_14]

4578. MNXR103338_e4
   Putrescine [extracellular space] + H2O [cytosol_4] + MNXM3 [cytosol_4] => MNXM1 [cytosol_4] + MNXM9 [cytosol_4] + MNXM40333 [cytosol_4] + MNXM118 [cytosol_4]
   Genes: HLX46_RS06780 or HLX46_RS07035 or HLX46_RS07260 or (HLX46_RS07035 and HLX46_RS07250)

4579. MNXR103341_c4
   H+ [extracellular space] + MNXM118 [cytosol_4] => Putrescine [extracellular space] + MNXM1 [cytosol_4]
   Genes: HLX46_RS08455 or HLX46_RS12845

4580. MNXR103340_e4
   H+ [extracellular space] + Putrescine [extracellular space] => MNXM1 [cytosol_4] + MNXM118 [cytosol_4]
   Genes: HLX46_RS09495 or HLX46_RS12235

4581. MNXR103336_e11
   Putrescine [extracellular space] + MNXM741175 [cytosol_11] => Ornithine [extracellular space] + MNXM118 [cytosol_11]
   Genes: HRD57_10680

4582. MNXR103336_e11_r
   Ornithine [extracellular space] + MNXM118 [cytosol_11] => Putrescine [extracellular space] + MNXM741175 [cytosol_11]
   Genes: HRD57_10680

4583. MNXR103338_e11
   Putrescine [extracellular space] + H2O [cytosol_11] + MNXM3 [cytosol_11] => MNXM1 [cytosol_11] + MNXM40333 [cytosol_11] + MNXM9 [cytosol_11] + MNXM118 [cytosol_11]
   Genes: HRD57_01225

4584. MNXR103053_c11_r
   MNXM1 [cytosol_11] + MNXM734864 [cytosol_11] => H+ [extracellular space] + (R)-Pantothenate [extracellular space]

4585. MNXR103053_e4
   H+ [extracellular space] + (R)-Pantothenate [extracellular space] => MNXM1 [cytosol_4] + MNXM734864 [cytosol_4]
   Genes: HLX46_RS04705

4586. MNXR103054_e4
   Sodium [extracellular space] + (R)-Pantothenate [extracellular space] => MNXM27 [cytosol_4] + MNXM734864 [cytosol_4]
   Genes: HLX46_RS09955

4587. MNXR103051_e11
   (R)-Pantothenate [extracellular space] => MNXM734864 [cytosol_11]

4588. MNXR103051_e11_r
   MNXM734864 [cytosol_11] => (R)-Pantothenate [extracellular space]

4589. MNXR103053_c11
   H+ [extracellular space] + (R)-Pantothenate [extracellular space] => MNXM1 [cytosol_11] + MNXM734864 [cytosol_11]

4590. MNXR146607_c11_r
   MNXM1 [cytosol_11] + MNXM741553 [cytosol_11] => H+ [extracellular space] + L-Tryptophan [extracellular space]

4591. MNXR146607_c4
   H+ [extracellular space] + L-Tryptophan [extracellular space] => MNXM1 [cytosol_4] + MNXM741553 [cytosol_4]
   Genes: HLX46_RS00650 or HLX46_RS10075 or HLX46_RS12845

4592. MNXR163107_e11
   L-Tryptophan [extracellular space] + H2O [cytosol_11] + MNXM3 [cytosol_11] => MNXM1 [cytosol_11] + MNXM40333 [cytosol_11] + MNXM9 [cytosol_11] + MNXM741553 [cytosol_11]
   Genes: HRD57_01655 or HRD57_01660 or HRD57_01745 or HRD57_05315

4593. MNXR104352_c11_r
   MNXM1 [cytosol_11] + MNXM737787 [cytosol_11] => H+ [extracellular space] + L-Serine [extracellular space]

4594. MNXR104346_e14
   Sodium [extracellular space] + L-Serine [extracellular space] => MNXM27 [cytosol_14] + MNXM737787 [cytosol_14]
   Genes: HLV39_RS03375

4595. MNXR104354_e14
   MNXM737787 [cytosol_14] => L-Serine [extracellular space]

4596. MNXR104352_c14
   H+ [extracellular space] + L-Serine [extracellular space] => MNXM1 [cytosol_14] + MNXM737787 [cytosol_14]

4597. MNXR104351_e4
   L-Serine [extracellular space] + H2O [cytosol_4] + MNXM3 [cytosol_4] => MNXM1 [cytosol_4] + MNXM9 [cytosol_4] + MNXM40333 [cytosol_4] + MNXM737787 [cytosol_4]
   Genes: HLX46_RS10875 or HLX46_RS10880

4598. MNXR104352_e4
   H+ [extracellular space] + L-Serine [extracellular space] => MNXM1 [cytosol_4] + MNXM737787 [cytosol_4]
   Genes: HLX46_RS11340

4599. MNXR104346_e4
   Sodium [extracellular space] + L-Serine [extracellular space] => MNXM27 [cytosol_4] + MNXM737787 [cytosol_4]
   Genes: HLX46_RS03070

4600. MNXR104351_e11
   L-Serine [extracellular space] + H2O [cytosol_11] + MNXM3 [cytosol_11] => MNXM1 [cytosol_11] + MNXM40333 [cytosol_11] + MNXM9 [cytosol_11] + MNXM737787 [cytosol_11]
   Genes: HRD57_01655 or HRD57_01660 or HRD57_01745 or HRD57_05315

4601. MNXR104850_c11_r
   MNXM1 [cytosol_11] + MNXM142 [cytosol_11] => H+ [extracellular space] + L-Threonine [extracellular space]

4602. MNXR104850_c14
   H+ [extracellular space] + L-Threonine [extracellular space] => MNXM1 [cytosol_14] + MNXM142 [cytosol_14]

4603. MNXR104849_e4
   L-Threonine [extracellular space] + H2O [cytosol_4] + MNXM3 [cytosol_4] => MNXM1 [cytosol_4] + MNXM9 [cytosol_4] + MNXM40333 [cytosol_4] + MNXM142 [cytosol_4]
   Genes: HLX46_RS10875 or HLX46_RS10880

4604. MNXR104851_e4
   H+ [extracellular space] + MNXM142 [cytosol_4] => L-Threonine [extracellular space] + MNXM1 [cytosol_4]
   Genes: HLX46_RS04260 or HLX46_RS07945

4605. MNXR104850_e4
   H+ [extracellular space] + L-Threonine [extracellular space] => MNXM1 [cytosol_4] + MNXM142 [cytosol_4]
   Genes: HLX46_RS13585

4606. MNXR104842_e4
   L-Threonine [extracellular space] + Sodium [extracellular space] => MNXM27 [cytosol_4] + MNXM142 [cytosol_4]
   Genes: HLX46_RS03070

4607. MNXR104849_e11
   L-Threonine [extracellular space] + H2O [cytosol_11] + MNXM3 [cytosol_11] => MNXM1 [cytosol_11] + MNXM40333 [cytosol_11] + MNXM9 [cytosol_11] + MNXM142 [cytosol_11]
   Genes: HRD57_01655 or HRD57_01660 or HRD57_01745 or HRD57_05315

4608. MNXR190762_c11_r
   MNXM1 [cytosol_11] + MNXM40333 [cytosol_11] + MNXM9 [cytosol_11] + MNXM1104756 [cytosol_11] => Cbl [extracellular space] + H2O [cytosol_11] + MNXM3 [cytosol_11]

4609. MNXR190762_c11
   Cbl [extracellular space] + H2O [cytosol_11] + MNXM3 [cytosol_11] => MNXM1 [cytosol_11] + MNXM40333 [cytosol_11] + MNXM9 [cytosol_11] + MNXM1104756 [cytosol_11]

4610. MNXR134801_c11_r
   MNXM1 [cytosol_11] + MNXM40333 [cytosol_11] + MNXM9 [cytosol_11] + MNXM78362 [cytosol_11] => Heme-e0 [extracellular space] + H2O [cytosol_11] + MNXM3 [cytosol_11]

4611. MNXR94693_e11
   1,4-alpha-D-glucan [extracellular space] + H2O [cytosol_11] + MNXM3 [cytosol_11] => MNXM1 [cytosol_11] + MNXM40333 [cytosol_11] + MNXM733515 [cytosol_11] + MNXM9 [cytosol_11]

4612. MNXR153059_c11
   4 H+ [extracellular space] + MNXM40333 [cytosol_11] + MNXM9 [cytosol_11] => H2O [cytosol_11] + 3 MNXM1 [cytosol_11] + MNXM3 [cytosol_11]
   Genes: HRD57_07750 or HRD57_07750 or HRD57_10920 and HRD57_07755 and HRD57_07760 or HRD57_10925 or HRD57_10950 and HRD57_05945 or HRD57_06105

4613. MNXR95425_e11
   H2O [cytosol_11] + MNXM3 [cytosol_11] + MNXM664 [cytosol_11] => R Acetoin [extracellular space] + MNXM1 [cytosol_11] + MNXM40333 [cytosol_11] + MNXM9 [cytosol_11]
   Genes: HRD57_07165 and HRD57_07650

4614. MNXR95424_e3
   R Acetoin [extracellular space] + H2O [cytosol_3] + MNXM3 [cytosol_3] => MNXM1 [cytosol_3] + MNXM9 [cytosol_3] + MNXM40333 [cytosol_3] + MNXM664 [cytosol_3]
   Genes: HLX45_04210 or (HLX45_04210 and HLX45_06125)

4615. MNXR99621_c3_r
   MNXM1 [cytosol_3] + MNXM39 [cytosol_3] => H+ [extracellular space] + Formate [extracellular space]
   Genes: HLX45_04065

4616. MNXR99621_e4
   H+ [extracellular space] + Formate [extracellular space] => MNXM1 [cytosol_4] + MNXM39 [cytosol_4]
   Genes: HLX46_RS06240

4617. MNXR99620_e4
   MNXM39 [cytosol_4] => Formate [extracellular space]

4618. MNXR99621_e11
   H+ [extracellular space] + Formate [extracellular space] => MNXM1 [cytosol_11] + MNXM39 [cytosol_11]
   Genes: HRD57_11705

4619. MNXR99620_e11
   MNXM39 [cytosol_11] => Formate [extracellular space]
   Genes: HRD57_01235

4620. MNXR99621_c3
   H+ [extracellular space] + Formate [extracellular space] => MNXM1 [cytosol_3] + MNXM39 [cytosol_3]
   Genes: HLX45_04065

4621. MNXR100315_c3_r
   MNXM1 [cytosol_3] + MNXM289 [cytosol_3] => H+ [extracellular space] + Glycine betaine [extracellular space]
   Genes: HLX45_14905

4622. MNXR157848_e12
   Sodium [extracellular space] + Glycine betaine [extracellular space] => MNXM27 [cytosol_12] + MNXM289 [cytosol_12]
   Genes: HLV32_RS08580

4623. MNXR124046_e12
   H+ [extracellular space] + MNXM289 [cytosol_12] => Glycine betaine [extracellular space] + MNXM1 [cytosol_12]

4624. MNXR100315_c12
   H+ [extracellular space] + Glycine betaine [extracellular space] => MNXM1 [cytosol_12] + MNXM289 [cytosol_12]
   Genes: HLV32_RS08580

4625. MNXR100314_e14
   Glycine betaine [extracellular space] + H2O [cytosol_14] + MNXM3 [cytosol_14] => MNXM1 [cytosol_14] + MNXM9 [cytosol_14] + MNXM40333 [cytosol_14] + MNXM289 [cytosol_14]
   Genes: HLV39_RS09505 or HLV39_RS11785 or (HLV39_RS09500 and HLV39_RS09505) or (HLV39_RS09500 and HLV39_RS09510 and HLV39_RS09505)

4626. MNXR124046_e14
   H+ [extracellular space] + MNXM289 [cytosol_14] => Glycine betaine [extracellular space] + MNXM1 [cytosol_14]
   Genes: HLV39_RS14065

4627. MNXR100315_e14
   H+ [extracellular space] + Glycine betaine [extracellular space] => MNXM1 [cytosol_14] + MNXM289 [cytosol_14]
   Genes: HLV39_RS00430 or HLV39_RS12165

4628. MNXR157848_e14
   Sodium [extracellular space] + Glycine betaine [extracellular space] => MNXM27 [cytosol_14] + MNXM289 [cytosol_14]
   Genes: HLV39_RS09860 or HLV39_RS11765

4629. MNXR100314_e4
   Glycine betaine [extracellular space] + H2O [cytosol_4] + MNXM3 [cytosol_4] => MNXM1 [cytosol_4] + MNXM9 [cytosol_4] + MNXM40333 [cytosol_4] + MNXM289 [cytosol_4]
   Genes: HLX46_RS14110 or (HLX46_RS12295 and HLX46_RS12300) or (HLX46_RS08955 and HLX46_RS12305 and HLX46_RS12295) or (HLX46_RS12200 and HLX46_RS12190 and HLX46_RS12195 and HLX46_RS12295)

4630. MNXR124046_e4
   H+ [extracellular space] + MNXM289 [cytosol_4] => Glycine betaine [extracellular space] + MNXM1 [cytosol_4]

4631. MNXR100315_e4
   H+ [extracellular space] + Glycine betaine [extracellular space] => MNXM1 [cytosol_4] + MNXM289 [cytosol_4]
   Genes: HLX46_RS10190

4632. MNXR157848_e4
   Sodium [extracellular space] + Glycine betaine [extracellular space] => MNXM27 [cytosol_4] + MNXM289 [cytosol_4]
   Genes: HLX46_RS12545 or HLX46_RS14350

4633. MNXR100314_e11
   Glycine betaine [extracellular space] + H2O [cytosol_11] + MNXM3 [cytosol_11] => MNXM1 [cytosol_11] + MNXM40333 [cytosol_11] + MNXM9 [cytosol_11] + MNXM289 [cytosol_11]
   Genes: HRD57_01225 or HRD57_01920 or HRD57_09715 or (HRD57_01920 and HRD57_01915) or (HRD57_10585 and HRD57_10810) or (HRD57_11410 and HRD57_11425 and HRD57_11420)

4634. MNXR124046_e11
   H+ [extracellular space] + MNXM289 [cytosol_11] => Glycine betaine [extracellular space] + MNXM1 [cytosol_11]

4635. MNXR157848_e11
   Sodium [extracellular space] + Glycine betaine [extracellular space] => MNXM27 [cytosol_11] + MNXM289 [cytosol_11]
   Genes: HRD57_05615

4636. rxn90096_c11
   H+ [extracellular space] + MNXM27 [cytosol_11] + MNXM1107904 [cytosol_11] => Sodium [extracellular space] + MNXM13 [cytosol_11] + MNXM1106156 [cytosol_11]
   Genes: HRD57_02975 and HRD57_02990

4637. MNXR103093_c11_r
   MNXM1094052 [cytosol_11] + MNXM27 [cytosol_11] => Propionate (n-C3:0) [extracellular space] + Sodium [extracellular space]
   Genes: HRD57_01865

4638. MNXR103092_c11
   H+ [extracellular space] + Propionate (n-C3:0) [extracellular space] => MNXM1 [cytosol_11] + MNXM1094052 [cytosol_11]
   Genes: HRD57_01865

4639. export_MNXM1094052_11
   MNXM1094052 [cytosol_11] => Propionate (n-C3:0) [extracellular space]

4640. MNXR103093_c11
   Propionate (n-C3:0) [extracellular space] + Sodium [extracellular space] => MNXM1094052 [cytosol_11] + MNXM27 [cytosol_11]
   Genes: HRD57_01865

4641. MNXR101907_c11_r
   Potassium [extracellular space] + MNXM27 [cytosol_11] => Sodium [extracellular space] + MNXM95 [cytosol_11]
   Genes: HRD57_06860

4642. MNXR100951_c11_r
   H+ [extracellular space] + MNXM95 [cytosol_11] => Potassium [extracellular space] + MNXM1 [cytosol_11]
   Genes: HRD57_06860

4643. MNXR100657_c1
   Potassium [extracellular space] + H2O [cytosol_1] + MNXM3 [cytosol_1] => MNXM1 [cytosol_1] + MNXM40333 [cytosol_1] + MNXM9 [cytosol_1] + MNXM95 [cytosol_1]
   Genes: HLX43_04700

4644. MNXR100950_c1
   Potassium [extracellular space] => MNXM95 [cytosol_1]
   Genes: HLX43_06270

4645. MNXR96822_e10
   H+ [extracellular space] + Potassium [extracellular space] + MNXM90960 [cytosol_10] => Co2+ [extracellular space] + MNXM1 [cytosol_10] + MNXM95 [cytosol_10]
   Genes: HLX51_02425 or HLX51_10305 or HLX51_13525

4646. MNXR96862_e4
   Co2+ [extracellular space] + H2O [cytosol_4] + MNXM3 [cytosol_4] => MNXM1 [cytosol_4] + MNXM9 [cytosol_4] + MNXM40333 [cytosol_4] + MNXM90960 [cytosol_4]
   Genes: HLX46_RS05585 or HLX46_RS10115

4647. MNXR96819_e4
   H2O [cytosol_4] + MNXM3 [cytosol_4] + MNXM90960 [cytosol_4] => Co2+ [extracellular space] + MNXM1 [cytosol_4] + MNXM9 [cytosol_4] + MNXM40333 [cytosol_4]
   Genes: HLX46_RS03040 or HLX46_RS08310 or HLX46_RS10115

4648. MNXR96821_e4_r
   Co2+ [extracellular space] => MNXM90960 [cytosol_4]
   Genes: HLX46_RS05530

4649. MNXR96820_e4
   H+ [extracellular space] + MNXM90960 [cytosol_4] => Co2+ [extracellular space] + MNXM1 [cytosol_4]
   Genes: HLX46_RS10710

4650. MNXR96862_e11
   Co2+ [extracellular space] + H2O [cytosol_11] + MNXM3 [cytosol_11] => MNXM1 [cytosol_11] + MNXM40333 [cytosol_11] + MNXM9 [cytosol_11] + MNXM90960 [cytosol_11]
   Genes: HRD57_01225 or HRD57_04160 or (HRD57_04735 and HRD57_04740) or (HRD57_01020 and HRD57_01025 and HRD57_01015)

4651. MNXR96821_e11
   MNXM90960 [cytosol_11] => Co2+ [extracellular space]
   Genes: HRD57_02780 or HRD57_05685

4652. MNXR96821_e11_r
   Co2+ [extracellular space] => MNXM90960 [cytosol_11]
   Genes: HRD57_02780 or HRD57_05685

4653. MNXR96820_c11
   2 H+ [extracellular space] + MNXM90960 [cytosol_11] => Co2+ [extracellular space] + 2 MNXM1 [cytosol_11]
   Genes: HRD57_04775

4654. MNXR96862_e3
   Co2+ [extracellular space] + H2O [cytosol_3] + MNXM3 [cytosol_3] => MNXM1 [cytosol_3] + MNXM9 [cytosol_3] + MNXM40333 [cytosol_3] + MNXM90960 [cytosol_3]
   Genes: HLX45_01905 or HLX45_01910 or HLX45_06500 or (HLX45_07890 and HLX45_07895)

4655. MNXR101277_c3_r
   MNXM1 [cytosol_3] + MNXM731835 [cytosol_3] => H+ [extracellular space] + L-Lactate [extracellular space]
   Genes: HLX45_05920 or HLX45_14905

4656. MNXR101277_e6
   H+ [extracellular space] + L-Lactate [extracellular space] => MNXM1 [cytosol_6] + MNXM731835 [cytosol_6]
   Genes: HLX48_RS06080

4657. MNXR101278_c6
   H+ [extracellular space] + MNXM731835 [cytosol_6] => L-Lactate [extracellular space] + MNXM1 [cytosol_6]
   Genes: HLX48_RS01770

4658. MNXR101277_e5
   H+ [extracellular space] + L-Lactate [extracellular space] => MNXM1 [cytosol_5] + MNXM731835 [cytosol_5]
   Genes: HLX47_RS04545 or HLX47_RS05745

4659. MNXR101278_c5
   H+ [extracellular space] + MNXM731835 [cytosol_5] => L-Lactate [extracellular space] + MNXM1 [cytosol_5]
   Genes: HLX47_RS04545 or HLX47_RS05745 or HLX47_RS06260 or HLX47_RS11690

4660. MNXR101277_e8
   H+ [extracellular space] + L-Lactate [extracellular space] => MNXM1 [cytosol_8] + MNXM731835 [cytosol_8]
   Genes: HLX50_21400

4661. MNXR101278_c8
   H+ [extracellular space] + MNXM731835 [cytosol_8] => L-Lactate [extracellular space] + MNXM1 [cytosol_8]

4662. MNXR101277_e4
   H+ [extracellular space] + L-Lactate [extracellular space] => MNXM1 [cytosol_4] + MNXM731835 [cytosol_4]
   Genes: HLX46_RS01810 or HLX46_RS07560

4663. MNXR101278_e4
   H+ [extracellular space] + MNXM731835 [cytosol_4] => L-Lactate [extracellular space] + MNXM1 [cytosol_4]
   Genes: HLX46_RS07560

4664. MNXR101277_c3
   H+ [extracellular space] + L-Lactate [extracellular space] => MNXM1 [cytosol_3] + MNXM731835 [cytosol_3]
   Genes: HLX45_05920 or HLX45_14905

4665. MNXR101372_c3_r
   2 MNXM1 [cytosol_3] + MNXM1107192 [cytosol_3] => 2 H+ [extracellular space] + L-Malate [extracellular space]
   Genes: HLX45_05920

4666. MNXR101372_e4
   H+ [extracellular space] + L-Malate [extracellular space] => MNXM1 [cytosol_4] + MNXM1107192 [cytosol_4]
   Genes: HLX46_RS12605

4667. MNXR101368_e4
   L-Malate [extracellular space] + Sodium [extracellular space] => MNXM27 [cytosol_4] + MNXM1107192 [cytosol_4]
   Genes: HLX46_RS12605 or HLX46_RS13555

4668. MNXR101372_e11
   H+ [extracellular space] + L-Malate [extracellular space] => MNXM1 [cytosol_11] + MNXM1107192 [cytosol_11]
   Genes: HRD57_00510

4669. MNXR101373_e11
   H+ [extracellular space] + MNXM1107192 [cytosol_11] => L-Malate [extracellular space] + MNXM1 [cytosol_11]
   Genes: HRD57_07360

4670. MNXR101368_e11
   L-Malate [extracellular space] + Sodium [extracellular space] => MNXM27 [cytosol_11] + MNXM1107192 [cytosol_11]
   Genes: HRD57_00510 or HRD57_10765

4671. MNXR190868_c11_r
   MNXM27 [cytosol_11] + MNXM1104207 [cytosol_11] => Cytidine [extracellular space] + Sodium [extracellular space]
   Genes: HRD57_00790

4672. MNXR190866_c11
   H+ [extracellular space] + Cytidine [extracellular space] => MNXM1 [cytosol_11] + MNXM1104207 [cytosol_11]
   Genes: HRD57_00790